Pyruvate metabolism in Lactobacillus paracasei subsp paracasei Lpp120
Subsystem of AGORA2 Lactobacillus paracasei subsp paracasei Lpp120, a genome-scale metabolic model of Lactobacillus paracasei subsp paracasei Lpp120, version 2.01. It holds 22 reactions and 36 genes.
Reactions are grouped by the subsystem they have in other AGORA2 strains.

- Aminoacetaldehyde + H2O + NAD+ <-> Glycine + 2 H+ + NADH in the cytoplasm. aldehyde dehydrogenase (aminoacetaldehyde, nad[c]) (EC 1.2.1.3), encoded by WP_003588856.1. MetaNetX MNXR27865.
- (R)-Acetoin <-> (S)-Acetoin in the cytoplasm. (R)-Acetoin racemase, encoded by LPP120_RS04715 or WP_003564711.1.
- D-Glyceraldehyde + H+ + NADH <-> Glycerol + NAD+ in the cytoplasm. alcohol dehydrogenase (glycerol) (EC 1.1.1.1), encoded by LPP120_RS08695 or LPP120_RS0113295. MetaNetX MNXR68334.
- butanol + NAD+ <-> Butanal + H+ + NADH in the cytoplasm. alcohol dehydrogenase (butanol) (EC 1.1.1.-), encoded by (WP_016387596.1 or LPP120_RS00855) and unknown gene. MetaNetX MNXR15352.
- glycerone + Phosphoenolpyruvate -> Dihydroxyacetone phosphate + Pyruvate in the cytoplasm. Dihydroxyacetone phosphotransferase (EC 2.7.1.121), encoded by LPP120_RS10670 or LPP120_RS10670 or LPP120_RS10665 or LPP120_RS10660. MetaNetX MNXR1539.
- 2-Oxobutanoate + H+ + Pyruvate -> (S)-2-Aceto-2-hydroxybutanoate + CO2 in the cytoplasm. 2-aceto-2-hydroxybutanoate synthase (EC 2.2.1.6), encoded by WP_003570709.1. MetaNetX MNXR76182.
- D-lactate + NAD+ <-> H+ + NADH + Pyruvate in the cytoplasm. D-Lactate Dehydrogenase (EC 1.1.1.28), encoded by LPP120_RS02720 or LPP120_RS03590 or LPP120_RS02720 or LPP120_RS03590. Rhea 16372; KEGG R00704; MetaNetX MNXR101037.
- CoA + Pyruvate -> Acetyl-CoA + Formate in the cytoplasm. pyruvate formate lyase (EC 2.3.1.54), encoded by LPP120_RS10055 or LPP120_RS10060. MetaNetX MNXR4175.
- Acetaldehyde + CoA + NAD+ <-> Acetyl-CoA + H+ + NADH in the cytoplasm. acetaldehyde dehydrogenase (acetylating) (EC 1.2.1.10), encoded by LPP120_RS08695. MetaNetX MNXR353.
- Acetyl-CoA + Carboxybiotin-carboxyl-carrier protein -> Holocarboxylase (biotin covalent bound to Lys residue of apoC) + Malonyl-CoA in the cytoplasm. Acetyl-CoA:carbon-dioxide ligase (ADP-forming) (EC 6.4.1.2), encoded by LPP120_RS00920 and LPP120_RS00925. MetaNetX MNXR48676.
- Acetyl-CoA + phosphate <-> Acetyl phosphate + CoA in the cytoplasm. phosphotransacetylase (EC 2.3.1.8), encoded by LPP120_RS02110 or WP_003661286.1. MetaNetX MNXR4502.
- Acetate + ATP <-> Acetyl phosphate + ADP in the cytoplasm. acetate kinase (EC 2.7.2.1), encoded by LPP120_RS03695 or WP_032761233.1 or LPP120_RS00660 or WP_003562823.1. MetaNetX MNXR390.
- H2O + Pyruvate + Ubiquinone-8 -> Acetate + CO2 + Ubiquinol-8 in the cytoplasm. pyruvate oxidase (EC 1.2.2.2), encoded by LPP120_RS10870. MetaNetX MNXR55841.
- H+ + O2 + phosphate + Pyruvate -> Acetyl phosphate + CO2 + Hydrogen peroxide in the cytoplasm. pyruvate oxidase (EC 1.2.3.3), encoded by LPP120_RS02015 or WP_003566048.1. MetaNetX MNXR4372.
- 2 Ferricytochrome c + D-lactate -> 2 Ferrocytochrome C + 2 H+ + Pyruvate in the cytoplasm. D-Lactate dehydrogenase irreversible (EC 1.1.2.4, 1.1.2.5), encoded by LPP120_RS03590 or LPP120_RS02720. MetaNetX MNXR68632.
- H2O + (S)-lactaldehyde + NAD+ -> 2 H+ + L-lactate + NADH in the cytoplasm. Lactaldehyde Dehydrogenase (EC 1.2.1.22), encoded by LPP120_RS06380. Rhea 14280; KEGG R01446; MetaNetX MNXR101018.
- L-lactate -> Acetaldehyde + Formate in the cytoplasm. S lactate acetaldehyde lyase formate forming, encoded by LPP120_RS09380 or LPP120_RS05780.
- 2 Ferricytochrome c + L-lactate -> 2 Ferrocytochrome C + 2 H+ + Pyruvate in the cytoplasm. L-Lactate dehydrogenase, irreversible, encoded by LPP120_RS03115 or WP_003563599.1 or LPP120_RS01150 or LPP120_RS03960 or WP_003662706.1 or LPP120_RS11330.
- L-lactate + Ubiquinone-8 -> Pyruvate + Ubiquinol-8 in the cytoplasm. L-Lactate dehydrogenase (ubiquinone) (EC 1.1.2.3), encoded by WP_003563599.1 or LPP120_RS03115 or LPP120_RS11330 or WP_003662706.1 or LPP120_RS01150 or LPP120_RS03960. MetaNetX MNXR55668.
- L-lactate + Menaquinone 8 -> Menaquinol 8 + Pyruvate in the cytoplasm. L-Lactate dehydrogenase (menaquinone) (EC 1.1.2.3), encoded by LPP120_RS03115 or WP_003563599.1 or LPP120_RS11330 or WP_003662706.1 or LPP120_RS03960 or LPP120_RS01150. MetaNetX MNXR69304.
- D-lactate + Ubiquinone-8 -> Pyruvate + Ubiquinol-8 in the cytoplasm. D-lactate dehydrogenase (EC 1.1.2.4), encoded by LPP120_RS03590 or LPP120_RS02720. MetaNetX MNXR69308.
- L-malate + NADP+ -> CO2 + NADPH + Pyruvate in the cytoplasm. Malic Enzyme (NADP) (EC 1.1.1.40), encoded by LPP120_RS10960. Rhea 18256; KEGG R00216; MetaNetX MNXR101443.